One carbon pool by folate in Leptospira alexanderi
Subsystem of 100053.8 (emmamglass/ProbioticsAndWomensHealth), a genome-scale metabolic model of Leptospira alexanderi. It holds 8 reactions and 10 genes.
The model file names no subsystems; reactions are grouped by the subsystem or pathway that their identifiers have in BiGG, VMH, KEGG or MetaCyc, so a group may be only a fragment of its pathway.
The model names genes by KEGG entries, such as lwl:FHG68_10775. These are probably homologs, not this organism's own genes.

1. 10-Formyltetrahydrofolate:L-methionyl-tRNA N-formyltransferase, EC 2.1.2.9
   10-Formyltetrahydrofolate + L-Methionyl-tRNA <-> Tetrahydrofolate + N-Formylmethionyl-tRNA + H+  (cytosol)
   Genes: lwl:FHG68_10775 or thep:DYI95_004580 or lil:LA_1596

2. N2-Formyl-N1-(5-phospho-D-ribosyl)glycinamide formyltransferase, EC 2.1.2.2
   2 H+ + Tetrahydrofolate + N-Formyl-GAR <-> GAR + H2O + 5-10-Methenyltetrahydrofolate  (cytosol)
   Genes: lmay:DPV73_14340 or lmay:DPV73_05770

3. Methenyltetrahydrofolate Cyclohydrolase, EC 3.5.4.9
   H+ + 10-Formyltetrahydrofolate <-> 5-10-Methenyltetrahydrofolate + H2O  (cytosol)
   Genes: lbj:LBJ_1651

4. Methylenetetrahydrofolate Dehydrogenase (Nadp+), EC 1.5.1.5
   NADPH + 5-10-Methenyltetrahydrofolate <-> NADP + 5-10-Methylenetetrahydrofolate  (cytosol)
   Genes: lbj:LBJ_1651

5. 5-Methyltetrahydrofolate:Nad+ Oxidoreductase, EC 1.5.1.20
   NADH + H+ + 5-10-Methylenetetrahydrofolate <-> NAD + 5-Methyltetrahydrofolate  (cytosol)
   Genes: lbj:LBJ_4004 or bbar:RHAL1_02630

6. 5,10-methylenetetrahydrofolate reductase (FADH)-(NADP), EC 1.5.1.20
   NADPH + H+ + 5-10-Methylenetetrahydrofolate <-> NADP + 5-Methyltetrahydrofolate  (cytosol)
   Genes: lbj:LBJ_4004 or bbar:RHAL1_02630

7. 5-Formyltetrahydrofolate Cyclo-Ligase, EC 6.3.3.2
   5-Formyltetrahydrofolate + ATP -> ADP + Phosphate + 5-10-Methenyltetrahydrofolate  (cytosol)
   Genes: lwl:FHG68_13485

8. RXN-6321, EC 2.1.2.10
   H+ + 5-Formyltetrahydrofolate -> H2O + 5-10-Methenyltetrahydrofolate  (cytosol)
   Genes: lwl:FHG68_17960

Genes: lwl:FHG68_10775, thep:DYI95_004580, lil:LA_1596, lbj:LBJ_1651, lmay:DPV73_14340, lmay:DPV73_05770, lbj:LBJ_4004, bbar:RHAL1_02630, lwl:FHG68_13485, lwl:FHG68_17960